One subsystem of Path2Models BMID000000141498, a genome-scale metabolic model of Stenotrophomonas maltophilia JV3: 13 reactions and 13 genes.
The model assigns no subsystems; reactions are grouped by the KEGG pathway of their KEGG reaction, so a group may be only a fragment of its pathway. Arrows are two-way because the pipeline did not curate directions.

reaction | equation | compartment | EC | gene rule | PMID
R05146 | (KDO)2-(lauroyl)-lipid IVA + holo-[acyl-carrier protein] <-> a dodecanoyl-[acp] + (KDO)2-lipid IVA | intracellular | 2.3.1.- | BurJV3_3382 or BurJV3_3618 | -
CMP-3-deoxy-D-manno-oct-2-ulosonate:(KDO)-lipid IVA 3-deoxy-D-manno-oct-2-ulosonate transferase | H(+) + CMP + (KDO)2-lipid IVA <-> (KDO)-lipid IVA + CMP-3-deoxy-D-manno-octulosonate | intracellular | 2.4.99.13 | BurJV3_3381 | -
CTP:3-deoxy-D-manno-octulosonate cytidylyltransferase | H(+) + diphosphate(3-) + CMP-3-deoxy-D-manno-octulosonate <-> CTP(3-) + 3-deoxy-D-manno-octulosonate | intracellular | 2.7.7.38 | BurJV3_1387 | -
3-Deoxy-D-manno-octulosonate-8-phosphate 8-phosphohydrolase | phosphate + 3-deoxy-D-manno-octulosonate <-> 8-phosphonato-3-deoxy-D-manno-oct-2-ulosonate(3-) + H2O | intracellular | 3.1.3.45 | BurJV3_0954 | -
phosphoenolpyruvate:D-arabinose-5-phosphate C-(1-carboxyvinyl)transferase (phosphate-hydrolysing, 2-carboxy-2-oxoethyl-forming) | D-arabinose 5-phosphate + H2O + phosphoenolpyruvate <-> 8-phosphonato-3-deoxy-D-manno-oct-2-ulosonate(3-) + phosphate | intracellular | 2.5.1.55, 4.1.2.16 | BurJV3_1505 | -
CMP-3-deoxy-D-manno-oct-2-ulosonate:lipid IVA 3-deoxy-D-manno-oct-2-ulosonate transferase | H(+) + (KDO)-lipid IVA + CMP <-> lipid IVA(4-) + CMP-3-deoxy-D-manno-octulosonate | intracellular | 2.4.99.12 | BurJV3_3381 | -
ATP:2,3,2',3'-tetrakis(3-hydroxytetradecanoyl)-D-glucosaminyl-beta-D-1,6-glucosaminyl-alpha-phosphate 4-O'-phosphotransferase | H(+) + lipid IVA(4-) + ADP <-> lipid A disaccharide + ATP | intracellular | 2.7.1.130 | BurJV3_1386 | -
UDP-2,3-bis(3-hydroxytetradecanoyl)glucosamine:2,3-bis-(3-hydroxytetradecanoyl)-alpha-D-glucosaminyl-1-phosphate 2,3-bis(3-hydroxytetradecanoyl)-glucosaminyltransferase | H(+) + lipid A disaccharide + UDP <-> UDP-2,3-bis(3-hydroxytetradecanoyl)-D-glucosamine(2-) + lipid X(2-) | intracellular | 2.4.1.182 | BurJV3_1243 | -
UDP-2,3-bis[(3R)-3-hydroxymyristoyl]-alpha-D-glucosamine 2,3-bis[(3R)-3-hydroxymyristoyl]-beta-D-glucosaminyl 1-phosphate phosphohydrolase | 2 H(+) + lipid X(2-) + UMP(2-) <-> UDP-2,3-bis(3-hydroxytetradecanoyl)-D-glucosamine(2-) + H2O | intracellular | 3.6.1.54 | BurJV3_0822 | -
(3R)-3-hydroxymyristoyl-[acyl-carrier protein]:UDP-3-O-[(3R)-3-hydroxymyristoyl]-alpha-D-glucosamine N-acetyltransferase | UDP-2,3-bis(3-hydroxytetradecanoyl)-D-glucosamine(2-) + holo-[acyl-carrier protein] <-> (3R)-3-Hydroxytetradecanoyl-[acyl-carrier protein] + UDP-3-O-[(3R)-3-hydroxytetradecanoyl]-D-glucosamine(1-) | intracellular | 2.3.1.191 | BurJV3_1246 | -
(R)-3-Hydroxytetradecanoly-[acyl-carrier-protein]:UDP-N-acetyl-glucosamine 3-O-(3-hydroxytetradecanoyl)transferase | UDP-3-O-[(3R)-3-hydroxytetradecanoyl]-N-acetyl-alpha-D-glucosamine + holo-[acyl-carrier protein] <-> (3R)-3-Hydroxytetradecanoyl-[acyl-carrier protein] + UDP-N-acetyl-alpha-D-glucosamine(2-) | intracellular | 2.3.1.129 | BurJV3_1244 | -
UDP-3-O-[(3R)-3-hydroxymyristoyl]-N-acetylglucosamine amidohydrolase | H2O + UDP-3-O-[(3R)-3-hydroxytetradecanoyl]-N-acetyl-alpha-D-glucosamine <-> UDP-3-O-[(3R)-3-hydroxytetradecanoyl]-D-glucosamine(1-) + acetate | intracellular | 3.5.1.108 | BurJV3_0626 | -
ATP:(KDO)-lipid IVA 3-deoxy-alpha-D-manno-oct-2-ulopyranose 4-phosphotransferase | H(+) + 4-phospho-(KDO)-lipid IVA + ADP <-> (KDO)-lipid IVA + ATP | intracellular | 2.7.1.166 | BurJV3_0856 | -

Subsystem: Lipopolysaccharide biosynthesis